One subsystem of AGORA2 Escherichia coli PA48, a genome-scale metabolic model of Escherichia coli PA48, version 2.01: 25 reactions and 24 genes.

1. 3-hydroxycinnamate hydroxylase, EC 1.14.13.-
   3-hydroxycinnamic acid + H+ + NADH + O2 -> 2,3-dihydroxicinnamic acid + H2O + NAD+  (cytosol)
   Genes: BC52_RS22215

2. 3-(3-hydroxy-phenyl)propionate hydroxylase, EC 1.14.13.-
   3-(3-hydroxy-phenyl)propionate + H+ + NADH + O2 -> 3-(2,3-Dihydroxyphenyl)propanoate + H2O + NAD+  (cytosol)
   Genes: BC52_RS22215

3. Cinnamate dioxygenase, EC 1.14.12.19, 1.14.12.-
   trans-Cinnamate + H+ + NADH + O2 -> cis-3-(3-carboxyethenyl)-3,5-cyclohexadiene-1,2-diol + NAD+  (cytosol)
   Genes: BC52_RS10175 or BC52_RS10170

4. 2,3-dihydroxycinnamate dehydrogenase, EC 1.3.1.87
   cis-3-(3-carboxyethenyl)-3,5-cyclohexadiene-1,2-diol + NAD+ -> 2,3-dihydroxicinnamic acid + H+ + NADH  (cytosol)
   Genes: BC52_RS10165

5. 3-deoxy-D-arabino-heptulosonate 7-phosphate synthetase, EC 4.1.2.15
   D-Erythrose 4-phosphate + H2O + Phosphoenolpyruvate -> 2-Dehydro-3-deoxy-D-arabino-heptonate 7-phosphate + phosphate  (cytosol)
   Genes: unknown gene and (BC52_RS14920 or BC52_RS09890 or BC52_RS20510) and unknown gene

6. 3-dehydroquinate synthase, EC 4.2.3.4
   2-Dehydro-3-deoxy-D-arabino-heptonate 7-phosphate -> 3-Dehydroquinate + phosphate  (cytosol)
   Genes: BC52_RS06460

7. 3-dehydroquinate dehydratase, irreversible, EC 4.2.1.10
   3-Dehydroquinate -> 3-Dehydroshikimate + H2O  (cytosol)
   Genes: BC52_RS14985

8. shikimate dehydrogenase, EC 1.1.1.25
   3-Dehydroshikimate + H+ + NADPH <-> NADP+ + Shikimate  (cytosol)
   Genes: BC52_RS00280 or BC52_RS14990

9. shikimate kinase, EC 2.7.1.71
   ATP + Shikimate -> ADP + H+ + Shikimate 5-phosphate  (cytosol)
   Genes: 1005513.3.3805_1.peg

10. 3-phosphoshikimate 1-carboxyvinyltransferase, EC 2.5.1.19
   Phosphoenolpyruvate + Shikimate 5-phosphate <-> 5-O-(1-Carboxyvinyl)-3-phosphoshikimate + phosphate  (cytosol)
   Genes: 1005513.3.888_6.peg

11. chorismate synthase, EC 4.2.3.5
   5-O-(1-Carboxyvinyl)-3-phosphoshikimate -> chorismate + phosphate  (cytosol)
   Genes: 1005513.3.2724.peg

12. chorismate mutase, EC 5.4.99.5
   chorismate -> Prephenate  (cytosol)
   Genes: 1005513.3.3050_10_13.peg or 1005513.3.3051_10_23.peg

13. L-arogenate:2-oxoglutarate aminotransferase, EC 2.6.1.57
   L-Arogenate + Oxaloacetate <-> L-aspartate + Prephenate  (cytosol)
   Genes: 1005513.3.2406_20.peg or 1005513.3.4554_16.peg or 1005513.3.908_21.peg

14. prephenate dehydratase, EC 4.2.1.51
   H+ + Prephenate -> CO2 + H2O + keto-phenylpyruvate  (cytosol)
   Genes: 1005513.3.3050_10_13.peg

15. Phenylalanine Transaminase, EC 2.6.1.1, 2.6.1.42, 2.6.1.5, 2.6.1.57, 2.6.1.58, 2.6.1.9
   2-Oxoglutarate + L-phenylalanine <-> L-glutamate + keto-phenylpyruvate  (cytosol)
   Genes: 1005513.3.2406_20.peg or 1005513.3.4554_16.peg or 1005513.3.908_21.peg

16. 2-hydroxy-6-ketonona-2,4-dienedioic acid hydrolase, EC 3.7.1.-
   H2O + 2-Hydroxy-6-oxonona-2,4-diene-1,9-dioate -> H+ + 2-Oxopent-4-enoate + Succinate  (cytosol)
   Genes: BC52_RS22205

17. 2-oxopent-4-enoate hydratase, EC 4.2.1.80
   H2O + 2-Oxopent-4-enoate -> 4-Hydroxy-2-oxopentanoate  (cytosol)
   Genes: BC52_RS22200

18. 4-hydroxy-2-oxopentanoate aldolase, EC 4.1.3.39
   4-Hydroxy-2-oxopentanoate -> Acetaldehyde + Pyruvate  (cytosol)
   Genes: BC52_RS22190

19. 2-hydroxy-6-ketononotrienedioate hydrolase, EC 3.7.1.14
   H2O + 2-hydroxy-6-ketononatrienedioate -> Fumarate + H+ + 2-Oxopent-4-enoate  (cytosol)
   Genes: BC52_RS22205

20. Melilotate 3-monooxygenase, EC 1.14.13.4
   H+ + Melilotate + NADH + O2 -> 3-(2,3-Dihydroxyphenyl)propanoate + H2O + NAD+  (cytosol)
   Genes: BC52_RS22215

21. Phenylacetate Coenzyme A Ligase, EC 6.2.1.30
   ATP + CoA + phenylacetate -> AMP + phenylacetyl-CoA(4-) + Diphosphate  (cytosol)

22. predicted multicomponent oxygenase/reductase subunit for phenylacetic acid degradation, EC 1.14.13.149
   H2O + O2 + phenylacetyl-CoA(4-) -> cis-dihydrodiol derivative of phenylacetyl-CoA  (cytosol)

23. Beta-ketoadipyl-CoA thiolase, EC 2.3.1.16
   CoA + cis-dihydrodiol derivative of phenylacetyl-CoA + H2O -> Acetyl-CoA + 3-hydroxyadipyl-CoA  (cytosol)

24. Phenylpropanoate Dioxygenase, EC 1.14.12.19
   H+ + NADH + O2 + Phenylpropanoate -> cis-3-(3-carboxyethyl)-3,5-cyclohexadiene-1,2-diol + NAD+  (cytosol)
   Genes: BC52_RS10175 or BC52_RS10170 or (BC52_RS0125385 and BC52_RS10160)

25. 2,3-dihydroxyphenylpropionate dehydrogenase, EC 1.3.1.87
   cis-3-(3-carboxyethyl)-3,5-cyclohexadiene-1,2-diol + NAD+ -> 3-(2,3-Dihydroxyphenyl)propanoate + H+ + NADH  (cytosol)
   Genes: BC52_RS10165

Genes: BC52_RS22215, 1005513.3.3050_10_13.peg, 1005513.3.3051_10_23.peg, 1005513.3.2724.peg, BC52_RS10175, BC52_RS10170, BC52_RS14920, BC52_RS09890, BC52_RS20510, BC52_RS10165, BC52_RS06460, BC52_RS14985, BC52_RS22205, BC52_RS22190, 1005513.3.2406_20.peg, 1005513.3.4554_16.peg, 1005513.3.908_21.peg, BC52_RS22200, BC52_RS0125385, BC52_RS10160, 1005513.3.888_6.peg, BC52_RS00280, BC52_RS14990, 1005513.3.3805_1.peg

Subsystem: Phenylalanine metabolism